Nicotinate and nicotinamide metabolism - Agrobacterium tumefaciens Ach5
KEGG pathway atf00760
Organism: Agrobacterium tumefaciens Ach5 (Prokaryotes > Bacteria > Alphaproteobacteria > Agrobacterium)
The steps and any description are KEGG's general ones. This genome's genes are matched to them by orthology.
Class: Metabolism > Metabolism of cofactors and vitamins

NAD biosynthesis, aspartate => quinolinate => NAD (module M00115, complete in this genome)
1) L-Aspartate => Iminoaspartate. L-Aspartate + Oxygen <=> Iminoaspartate + Hydrogen peroxide (R00481, EC 1.4.3.16). Catalysed by L-aspartate oxidase: nadB (Ach5_38760).
2) Iminoaspartate => Quinolinate. Quinolinate + 2 H2O + Orthophosphate <=> Iminoaspartate + Glycerone phosphate (R04292, EC 2.5.1.72). Catalysed by quinolinate synthase: nadA (Ach5_38770).
3) Quinolinate => Nicotinate D-ribonucleotide. Nicotinate D-ribonucleotide + Diphosphate + CO2 <=> Quinolinate + 5-Phospho-alpha-D-ribose 1-diphosphate (R03348, EC 2.4.2.19). Catalysed by nicotinate-nucleotide pyrophosphorylase (carboxylating): nadC (Ach5_38750).
4) Nicotinate D-ribonucleotide <=> Deamino-NAD+. ATP + Nicotinate D-ribonucleotide <=> Diphosphate + Deamino-NAD+ (R03005, EC 2.7.7.18). Catalysed by nicotinate-nucleotide adenylyltransferase: nadD (Ach5_26620).
5) Deamino-NAD+ => NAD+. ATP + Deamino-NAD+ + Ammonia <=> AMP + Diphosphate + NAD+ (R00189, EC 6.3.1.5). Catalysed by NAD+ synthase: nadE (Ach5_15850), nadE (Ach5_40350).

Further reactions
- Succinate semialdehyde => Succinate. Succinate semialdehyde + NAD+ + H2O <=> Succinate + NADH + H+ (R00713, EC 1.2.1.16). Catalysed by succinate-semialdehyde dehydrogenase / glutarate-semialdehyde dehydrogenase: Ach5_32650, Ach5_33560, gabD (Ach5_48230).
- Succinate semialdehyde => Succinate. Succinate semialdehyde + NADP+ + H2O <=> Succinate + NADPH + H+ (R00714, EC 1.2.1.16, 1.2.1.79). Catalysed by succinate-semialdehyde dehydrogenase / glutarate-semialdehyde dehydrogenase: Ach5_32650, Ach5_33560, gabD.
- Nicotinate D-ribonucleotide <=> Nicotinate. Nicotinate D-ribonucleotide + Diphosphate + ADP + Orthophosphate <=> Nicotinate + 5-Phospho-alpha-D-ribose 1-diphosphate + ATP + H2O + H+ (R01724, EC 6.3.4.21). Catalysed by nicotinate phosphoribosyltransferase: pncB (Ach5_01950).
- Nicotinate D-ribonucleotide => Nicotinate D-ribonucleoside. Nicotinate D-ribonucleotide + H2O <=> Nicotinate D-ribonucleoside + Orthophosphate (R03346, EC 3.1.3.5). Catalysed by 5'/3'-nucleotidase: surE (Ach5_16310); 5'-nucleotidase / UDP-sugar diphosphatase: Ach5_35620.
- Nicotinate D-ribonucleoside <=> Nicotinate. Nicotinate D-ribonucleoside + Orthophosphate <=> Nicotinate + alpha-D-Ribose 1-phosphate + H+ (R02295, EC 2.4.2.1). Catalysed by purine-nucleoside phosphorylase: deoD (Ach5_01170).
- Deamino-NAD+ => Nicotinate D-ribonucleotide. Deamino-NAD+ + H2O <=> AMP + Nicotinate D-ribonucleotide (R03004, EC 3.6.1.22, 3.6.1.9). Catalysed by NAD+ diphosphatase: nudC (Ach5_00880); nucleoside triphosphate diphosphatase: mazG (Ach5_13180).
- Nicotinamide => Nicotinate. Nicotinamide + H2O <=> Nicotinate + Ammonia (R01268, EC 3.5.1.19). Catalysed by nicotinamidase/pyrazinamidase: pncA (Ach5_19540).
- NAD+ => Nicotinamide D-ribonucleotide. NAD+ + H2O <=> AMP + Nicotinamide D-ribonucleotide (R00103, EC 3.6.1.22, 3.6.1.9). Catalysed by NAD+ diphosphatase: nudC; nucleoside triphosphate diphosphatase: mazG.
- Nicotinamide D-ribonucleotide <=> NAD+. ATP + Nicotinamide D-ribonucleotide <=> Diphosphate + NAD+ (R00137, EC 2.7.7.18). Catalysed by nicotinate-nucleotide adenylyltransferase: nadD.
- NAD+ => NADP+. ATP + NAD+ <=> ADP + NADP+ (R00104, EC 2.7.1.23). Catalysed by NAD+ kinase: Ach5_12430.
- NAD+ <=> NADP+. NADPH + NAD+ <=> NADP+ + NADH (R00112, EC 1.6.1.1). Catalysed by NAD(P) transhydrogenase: sthA (Ach5_15880).
- NAD+ <=> NADP+. NADPH + NAD+ + H+ <=> NADP+ + NADH + H+ (R13176, EC 7.1.1.1). Catalysed by proton-translocating NAD(P)+ transhydrogenase subunit alpha: pntA (Ach5_23630); proton-translocating NAD(P)+ transhydrogenase subunit beta: pntB (Ach5_23640).
- Nicotinamide D-ribonucleotide => Nicotinate D-ribonucleotide. Nicotinamide D-ribonucleotide + H2O <=> Nicotinate D-ribonucleotide + Ammonia (R02322, EC 3.5.1.42). Catalysed by nicotinamide-nucleotide amidase: cinA (Ach5_13080).
- Nicotinamide D-ribonucleotide => Nicotinamide-beta-riboside. Nicotinamide D-ribonucleotide + H2O <=> Nicotinamide-beta-riboside + Orthophosphate (R02323, EC 3.1.3.5). Catalysed by 5'/3'-nucleotidase: surE; 5'-nucleotidase / UDP-sugar diphosphatase: Ach5_35620.
- Nicotinamide-beta-riboside <=> Nicotinamide. Nicotinamide-beta-riboside + Orthophosphate <=> Nicotinamide + alpha-D-Ribose 1-phosphate (R02294, EC 2.4.2.1). Catalysed by purine-nucleoside phosphorylase: deoD.

Modules complete in this genome
- NAD biosynthesis, aspartate => quinolinate => NAD (M00115)
